AGORA2 Lactobacillus iners SPIN 1401G, a genome-scale metabolic model of Lactobacillus iners SPIN 1401G: subsystems with one or two reactions
Reactions are grouped by the subsystem they have in other AGORA2 strains.

- ATP + Dimethylallyl diphosphate + H+ ⇌ Isopentenyladenosine-5-triphosphate + Diphosphate in the cytoplasm. 2-Isopentenyl-diphosphate:ATP delta2-isopentenyltransferase, encoded by HMPREF9210_RS05550 or WP_006738355.1.
- ADP + Dimethylallyl diphosphate + H+ ⇌ Isopnetenyladenosine-5-diphosphate + Diphosphate in the cytoplasm. 2-Isopentenyl-diphosphate:ADP delta2-isopentenyltransferase, encoded by WP_006738355.1 or HMPREF9210_RS05550.
Subsystem: Zeatin biosynthesis

- 4-Aminobenzoate [extracellular] + H+ [extracellular] ⇌ 4-Aminobenzoate [cytoplasm] + H+ [cytoplasm]. 4-aminobenzoic acid transport via proton symport reversible, no gene assigned.
Subsystem: Transport

- 4-nitrophenyl phosphate(2-) + H2O → H+ + phosphate + 4-Hydroxynitrobenzene, p-Nitrophenol in the cytoplasm. 4-Nitrophenyl phosphate phosphohydrolase (EC 3.1.3.1, 3.1.3.2, 3.1.3.41), encoded by WP_006738345.1.
Subsystem: Aminobenzoate degradation

- 2 Acetyl-CoA ⇌ Acetoacetyl-CoA + CoA in the cytoplasm. Acetyl Coenzyme A C-Acetyltransferase (EC 2.3.1.9), encoded by HMPREF9210_RS02875 or WP_006738208.1 or HMPREF9210_RS02875.
Subsystem: Tryptophan metabolism

- L-cysteinylglycine + H2O → L-cysteine + Glycine in the cytoplasm. Alanyl Aminopeptidase (Cys-Gly) (EC 3.4.11.1, 3.4.11.2, 3.4.11.23, 3.4.13.-, 3.4.13.18), encoded by HMPREF9210_RS02190 or HMPREF9210_RS01150 or WP_006732413.1.
- L-cysteinylglycine + L-glutamate → Reduced glutathione + H2O in the cytoplasm. Gamma-glutamyltransferase (EC 2.3.2.2), no gene assigned.
Subsystem: Glutathione metabolism

- CMP-N-acetyl-beta-neuraminate(2-) + alpha-N-acetylneuraminosyl-(2->3)-beta-D-galactosyl-(1->4)-beta-D-glucosylceramide(1-) ⇌ CMP + GD3 + H+ in the cytoplasm. CMP-N-acetylneuraminate:alpha-N-acetylneuraminyl-2,3-beta-D-galactoside alpha-2,8-N-acetylneuraminyltransferase, encoded by HMPREF9210_RS01185.
- alpha-N-Acetylneuraminyl-2,3-beta-D-galactosyl-R + CMP-N-acetyl-beta-neuraminate(2-) ⇌ alpha-N-Acetylneuraminyl-2,8-alpha-N-acetylneuraminyl-2,3-beta-D- galactosyl-R + CMP + H+ in the cytoplasm. CMP-N-acetylneuraminate:alpha-N-acetylneuraminyl-2,3-beta-D-galactoside alpha-2,8-N-acetylneuraminyltransferase, encoded by HMPREF9210_RS01185.
Subsystem: N-glycan degradation

- Biotin amide + H2O ⇌ Biotin + Ammonium in the cytoplasm. Biotin-amide amidohydrolase, encoded by HMPREF9210_RS02895.
- Biocytin + H2O → Biotin + L-lysine in the cytoplasm. Biotinidase (Biotin) (EC 3.5.1.12), encoded by HMPREF9210_RS02895.
Subsystem: Biotin metabolism

- Biuret + H2O ⇌ Allophanate + Ammonium in the cytoplasm. biuret amidohydrolase, encoded by WP_006738381.1 or HMPREF9210_RS06130.
- Biuret + H2O + H+ ⇌ CO2 + Ammonium + Urea in the cytoplasm. Biuret amidohydrolase, encoded by HMPREF9210_RS06130 or WP_006738381.1.
Subsystem: Atrazine degradation

- beta-Alanopine + H2O + NAD+ ⇌ beta-alanine + H+ + NADH + Pyruvate in the cytoplasm. N-(D-1-carboxyethyl)-beta-alanine:NAD+ oxidoreductase(beta-alanine-forming), encoded by HMPREF9210_RS06170.
- H2O + N-Acetyl-beta-alanine ⇌ Acetate + beta-alanine in the cytoplasm. N-Acetyl-beta-alanine amidohydrolase, encoded by WP_006738294.1 or HMPREF9210_RS04645.
Subsystem: Beta-alanine metabolism

- Choline + NAD+ → betaine aldehyde + H+ + NADH in the cytoplasm. choline dehydrogenase (EC 1.1.1.-, 1.1.1.1), encoded by HMPREF9210_RS01470.
Subsystem: Glycine, serine, alanine, and threonine metabolism

- Digalacturonate + H2O ⇌ 2 D-Galacturonate in the cytoplasm. Digalacturonate hydrolase, encoded by HMPREF9210_RS02315 or HMPREF9210_RS02320.
- Benzaldehyde cyanohydrin + Vicianose ⇌ H2O + (R)-Vicianin in the cytoplasm. Vicianin hydrolase, encoded by HMPREF9210_RS04365.
Subsystem: Plant polysaccharide degradation

- Fe2+ + Protoporphyrin → 2 H+ + Protoheme in the cytoplasm. Ferrochelatase, Cytosol, encoded by HMPREF9210_RS00700.
Subsystem: Heme synthesis

- 5-Fluorocytosine + H2O + H+ → 5-Fluorouracil + Ammonium in the cytoplasm. Cytosine Deaminase (5-Fluorocytosine), encoded by 879295.3.327.peg.
Subsystem: Drug metabolism

- L-Glutamate 5-semialdehyde → 1-Pyrroline-5-carboxylate + H2O + H+ in the cytoplasm. L-Glutamate 5-Semialdehyde Dehydratase (Spontaneous), no gene assigned.
Subsystem: Urea cycle

- ATP + L-glutamate + tRNA (Glu) → AMP + L-Glutamyl-tRNA(Glu) + Diphosphate in the cytoplasm. Glutamyl-tRNA synthetase (EC 6.1.1.17), encoded by HMPREF9210_RS03585.
Subsystem: tRNA Charging

- ATP + D-glycerate → D-Glycerate 2-phosphate + ADP + H+ in the cytoplasm. Glycerate Kinase (EC 2.7.1.165, 2.7.1.31), encoded by HMPREF9210_RS03295.
- 3-hydroxypyruvate ⇌ 2-Hydroxy-3-oxopropanoate in the cytoplasm. hydroxypyruvate isomerase (EC 5.3.1.22), encoded by lacA or lacB.
Subsystem: Glyoxylate and dicarboxylate metabolism

- GTP + H2O → 7,8-dihydroneopterin 3-triphosphate(4-) + Formate + H+ in the cytoplasm. GTP Cyclohydrolase I (EC 3.5.4.16), encoded by 879295.3.1101_1.peg.
Subsystem: Tetrahydrobiopterin metabolism

- H2O + sphingomyelin betaine → choline phosphate(1-) + N-acylsphingosine + H+ in the cytoplasm. Sphingomyelin Phosphodiesterase (EC 3.1.4.12), encoded by WP_006732426.1.
Subsystem: Sphingolipid metabolism

- ATP + myo-inositol 1,3,4,6-tetrakisphosphate(8-) → ADP + H+ + myo-inositol 1,3,4,5,6-pentakisphosphate(10-) in the cytoplasm. ATP:1D-Myo-Inositol-1, 3, 4, 6-Tetrakisphosphate 5-Phosphotransferase (EC 2.7.1.140), encoded by HMPREF9210_RS04195.
Subsystem: Inositol phosphate metabolism

- H2O + Isochorismate → 2,3-Dihydro-2,3-dihydroxybenzoate + Pyruvate in the cytoplasm. isochorismatase (EC 3.3.2.1), encoded by G6Z82_RS00510.
Subsystem: Biosynthesis of siderophore group nonribosomal peptides

- CTP + 3-Deoxy-D-manno-2-octulosonate → CMP-3-deoxy-D-manno-octulosonate + Diphosphate in the cytoplasm. 3-deoxy-manno-octulosonate cytidylyltransferase (EC 2.7.7.38), encoded by HMPREF9210_RS01295 or G6Z82_RS02630.
Subsystem: Lipopolysaccharide biosynthesis

- L-gulono-1,4-lactone + H2O ⇌ L-gulonate + H+ in the cytoplasm. L-Gulono-1,4-lactone lactonohydrolase, encoded by WP_006734242.1.
Subsystem: Ascorbate and aldarate metabolism

- Protein serine ⇌ [Protein]-D-serine in the cytoplasm. [Protein]-L-serine epimerase, encoded by HMPREF9210_RS00225 or WP_006737995.1.
- ATP + Protein histidine → ADP + H+ + Protein N-pros-phosphohistidine in the cytoplasm. ATP:protein-L-histidine N(pi)-phosphotransferase, encoded by WP_006730664.1 or WP_006738065.1 or HMPREF9210_RS01475 or HMPREF9210_RS01450.
Subsystem: Histone phosphorylation

- 2-Oxobutanoate + CO2 ⇌ H+ + Methyloxaloacetate in the cytoplasm. methyloxaloacetate carboxy-lyase (2-oxobutanoate-forming), encoded by WP_006738129.1 or HMPREF9210_RS02525.
Subsystem: C5-branched dibasic acid metabolism

- H2O + N-Methyl-2-oxoglutaramate ⇌ 2-Oxoglutarate + methylammonium in the cytoplasm. N-Methyl-2-oxoglutaramate methylamidohydrolase, encoded by WP_006738389.1.
Subsystem: Primary amine metabolism

- H2O + N-Formyl-L-aspartate ⇌ L-aspartate + Formate in the cytoplasm. N-Formyl-L-aspartate amidohydrolase, encoded by HMPREF9210_RS04165.
Subsystem: Histidine metabolism

- H+ + Oxaloacetate → CO2 + Pyruvate in the cytoplasm. Oxaloacetate Decarboxylase (EC 1.1.1.38, 1.1.1.40, 4.1.1.-, 4.1.1.3), encoded by HMPREF9210_RS02525 or WP_006738129.1.
- ATP + D-glycerate → 3-Phospho-D-glycerate + ADP + H+ in the cytoplasm. ATP:(R)-Glycerate 3-Phosphotransferase Ec:2.7.1.31, encoded by HMPREF9210_RS02585 or HMPREF9210_RS03295.
Subsystem: Unassigned

- (Z)-Phenylacetaldehyde oxime ⇌ Benzyl cyanide + H2O in the cytoplasm. (Z)-phenylacetaldehyde-oxime hydro-lyase, encoded by HMPREF9210_RS03365 or alr.
Subsystem: Cyanoamino acid metabolism

- H2O + Diphosphate → H+ + 2 phosphate in the cytoplasm. Inorganic Diphosphatase (EC 3.6.1.1), encoded by G6Z82_RS03220 or HMPREF9210_RS02405.
Subsystem: Oxidative phosphorylation

- H2O + Se-Adenosylselenohomocysteine → Adenosine + Selenohomocysteine in the cytoplasm. Se-Adenosylselenohomocysteine Hydrolase (EC 3.3.1.1), encoded by G6Z82_RS00510.
Subsystem: Selenoamino acid metabolism

- Hydrogen peroxide + Reduced thioredoxin → 2 H2O + Oxidized thioredoxin in the cytoplasm. hydrogen peroxide reductase (thioredoxin) (EC 1.11.1.7), encoded by HMPREF9210_RS00215.
Subsystem: ROS detoxification

- H2O + Trimetaphosphate ⇌ H+ + triphosphate(5-) in the cytoplasm. Trimetaphosphate hydrolase, encoded by WP_006729453.1.
- ATP + Dephospho-CoA + H+ ⇌ Adenine + 2-(5-triphosphoribosyl)-3-dephospho-CoA in the cytoplasm. triphosphoribosyl-dephospho-CoA synthase, encoded by HMPREF9210_RS00085 or upp or HMPREF9210_RS05430 or G6Z82_RS05495.
Subsystem: Others

- N-[(R)-pantothenoyl]-L-cysteinate + ATP ⇌ N-((R)-4-Phosphopantothenoyl)-L-cysteine + ADP + H+ in the cytoplasm. ATP:Pantothenate 4-Phosphotransferase (EC 2.7.1.33), encoded by HMPREF9210_RS04310.
Subsystem: CoA catabolism

- NAD+ + 5beta-cholestane-3alpha,7alpha,26-triol ⇌ H+ + NADH + 3alpha,7alpha-dihydroxy-5beta-cholestan-26-al in the cytoplasm. Alcohol Dehydrogenase Bile Acid Biosynthesis, encoded by HMPREF9210_RS01470.
Subsystem: Bile acid synthesis